# Ribosome - Chlamydia trachomatis RC-J(s)/122
KEGG pathway ctjs03010
Organism: Chlamydia trachomatis RC-J(s)/122 (Prokaryotes > Bacteria > Chlamydiota > Chlamydia)
Derived from the reference map by orthology, which does not show that the pathway is active here.
Only part of this genome's gene assignments is listed here.
Class: Genetic Information Processing > Translation

## Genes
- CTRC122_r04915: 16S ribosomal RNA [K01977]
- CTRC122_r04917: 16S ribosomal RNA [K01977]
- CTRC122_r04919: 23S ribosomal RNA [K01980]
- CTRC122_r04921: 23S ribosomal RNA [K01980]
- CTRC122_r04911: 5S ribosomal RNA [K01985]
- CTRC122_r04913: 5S ribosomal RNA [K01985]
- rplA (CTRC122_01650): 50S ribosomal protein L1 [K02863]
- rplJ (CTRC122_01645): 50S ribosomal protein L10 [K02864]
- rplK (CTRC122_01655): 50S ribosomal protein L11 [K02867]
- rplM (CTRC122_00665): 50S ribosomal protein L13 [K02871]
- rplN (CTRC122_02760): 50S ribosomal protein L14 [K02874]
- rplO (CTRC122_02725): 50S ribosomal protein L15 [K02876]
- rplP (CTRC122_02775): 50S ribosomal protein L16 [K02878]
- rplQ (CTRC122_02700): 50S ribosomal protein L17 [K02879]
- rplR (CTRC122_02735): 50S ribosomal protein L18 [K02881]
- rplS (CTRC122_00150): 50S ribosomal protein L19 [K02884]
- rplB (CTRC122_02795): 50S ribosomal protein L2 [K02886]
- rplT (CTRC122_04585): 50S ribosomal protein L20 [K02887]
- rplU (CTRC122_02210): 50S ribosomal protein L21 [K02888]
- rplV (CTRC122_02785): 50S ribosomal protein L22 [K02890]
- rplW (CTRC122_02800): 50S ribosomal protein L23 [K02892]
- rplX (CTRC122_02755): 50S ribosomal protein L24 [K02895]
- CTRC122_04375: 50S ribosomal protein L25/general stress protein Ctc [K02897]
- rpmA (CTRC122_02205): 50S ribosomal protein L27 [K02899]
- rpmB (CTRC122_00445): 50S ribosomal protein L28 [K02902]
- CTRC122_02770: 50S ribosomal protein L29 [K02904]
- rplC (CTRC122_02810): 50S ribosomal protein L3 [K02906]
- rpmE2 (CTRC122_00120): 50S ribosomal protein L31 type B [K02909]
- rpmF (CTRC122_04440): 50S ribosomal protein L32 [K02911]
- rpmG (CTRC122_00800): 50S ribosomal protein L33 [K02913]
- rpmI (CTRC122_04580): 50S ribosomal protein L35 [K02916]
- rpmJ (CTRC122_04305): 50S ribosomal protein L36 [K02919]
- rplD (CTRC122_02805): 50S ribosomal protein L4 [K02926]
- rplE (CTRC122_02750): 50S ribosomal protein L5 [K02931]
- rplF (CTRC122_02740): 50S ribosomal protein L6 [K02933]
- rplL (CTRC122_01640): 50S ribosomal protein L7/L12 [K02935]
- rplI (CTRC122_04395): 50S ribosomal protein L9 [K02939]
- rpsA (CTRC122_00505): 30S ribosomal protein S1 [K02945]
- rpsJ (CTRC122_02305): 30S ribosomal protein S10 [K02946]
- CTRC122_02710: 30S ribosomal protein S11 [K02948]
- rpsL (CTRC122_02320): 30S ribosomal protein S12 [K02950]
- rpsM (CTRC122_02715): 30S ribosomal protein S13 [K02952]
- rpsN (CTRC122_04310): 30S ribosomal protein S14 [K02954]
- rpsO (CTRC122_04630): 30S ribosomal protein S15 [K02956]
- rpsP (CTRC122_00140): 30S ribosomal protein S16 [K02959]
- rpsQ (CTRC122_02765): 30S ribosomal protein S17 [K02961]
- rpsR (CTRC122_04390): 30S ribosomal protein S18 [K02963]
- rpsS (CTRC122_02790): 30S ribosomal protein S19 [K02965]
- rpsB (CTRC122_03630): 30S ribosomal protein S2 [K02967]
- rpsT (CTRC122_03285): 30S ribosomal protein S20 [K02968]
- rpsU (CTRC122_01800): 30S ribosomal protein S21 [K02970]
- rpsC (CTRC122_02780): 30S ribosomal protein S3 [K02982]
- rpsD (CTRC122_03335): 30S ribosomal protein S4 [K02986]
- rpsE (CTRC122_02730): 30S ribosomal protein S5 [K02988]
- rpsF (CTRC122_04385): 30S ribosomal protein S6 [K02990]
- CTRC122_02315: 30S ribosomal protein S7 [K02992]
- rpsH (CTRC122_02745): 30S ribosomal protein S8 [K02994]
- rpsI (CTRC122_00670): 30S ribosomal protein S9 [K02996]
